Purine and Pyrimidine Biosynthesis in an organism or community that the file does not name
Subsystem of CS_bin_18_pep (JianfengLiu1/Biohydrogen_GEMs_iMeta), a genome-scale metabolic model of an organism or community that the file does not name. It holds 25 reactions and 21 genes.
The model file names no subsystems; reactions are grouped by the subsystem or pathway that their identifiers have in BiGG, VMH, KEGG or MetaCyc, so a group may be only a fragment of its pathway.

1. Adenylosuccinate synthase, EC 6.3.4.4
   L-Aspartate + GTP + IMP → N6-(1,2-Dicarboxyethyl)-AMP + GDP + 2 H+ + Phosphate  (cytosol)
   Genes: CS_bin_18_GM001359

2. Adenylsuccinate lyase, EC 4.3.2.2
   N6-(1,2-Dicarboxyethyl)-AMP ⇌ AMP + Fumarate  (cytosol)
   Genes: CS_bin_18_GM000638

3. Adenylosuccinate lyase, EC 4.3.2.2
   (S)-2-[5-Amino-1-(5-phospho-D-ribosyl)imidazole-4-carboxamido]succinate ⇌ 5-Amino-1-(5-Phospho-D-ribosyl)imidazole-4-carboxamide + Fumarate  (cytosol)
   Genes: CS_bin_18_GM000638

4. Phosphoribosylaminoimidazolecarboxamide formyltransferase, EC 2.1.2.3
   10-Formyltetrahydrofolate + 5-Amino-1-(5-Phospho-D-ribosyl)imidazole-4-carboxamide ⇌ 5-Formamido-1-(5-phospho-D-ribosyl)imidazole-4-carboxamide + 5,6,7,8-Tetrahydrofolate  (cytosol)
   Genes: CS_bin_18_GM000337

5. IMP cyclohydrolase, EC 2.1.2.3, 3.5.4.10
   H2O + IMP ⇌ 5-Formamido-1-(5-phospho-D-ribosyl)imidazole-4-carboxamide  (cytosol)
   Genes: CS_bin_18_GM000337

6. Phosphoribosylglycinamide formyltransferase, EC 2.1.2.2
   10-Formyltetrahydrofolate + N1-(5-Phospho-D-ribosyl)glycinamide ⇌ N2-Formyl-N1-(5-phospho-D-ribosyl)glycinamide + H+ + 5,6,7,8-Tetrahydrofolate  (cytosol)
   Genes: CS_bin_18_GM000532 or CS_bin_18_GM000639

7. Phosphoribosylaminoimidazole carboxylase (mutase rxn), EC 5.4.99.18
   5-amino-1-(5-phospho-D-ribosyl)imidazole-4-carboxylate ⇌ 5-phosphoribosyl-5-carboxyaminoimidazole  (cytosol)
   Genes: CS_bin_18_GM001075

8. Aspartate carbamoyltransferase, EC 2.1.3.2
   L-Aspartate + Carbamoyl phosphate → N-Carbamoyl-L-aspartate + H+ + Phosphate  (cytosol)
   Genes: CS_bin_18_GM001513

9. Dihydroorotase, EC 3.5.2.3
   (S)-Dihydroorotate + H2O ⇌ N-Carbamoyl-L-aspartate + H+  (cytosol)
   Genes: CS_bin_18_GM001514

10. CTP synthase (glutamine), EC 6.3.4.2
   ATP + L-Glutamine + H2O + UTP → ADP + CTP + L-Glutamate + 2 H+ + Phosphate  (cytosol)
   Genes: CS_bin_18_GM002067

11. Dihydroorotic acid (menaquinone-8)
   (S)-Dihydroorotate + Menaquinone 8 → Menaquinol 8 + Orotate  (cytosol)
   Genes: CS_bin_18_GM001782 and CS_bin_18_GM001783

12. Orotate phosphoribosyltransferase, EC 2.4.2.10
   Orotidine 5'-phosphate + Diphosphate ⇌ Orotate + 5-Phospho-alpha-D-ribose 1-diphosphate  (cytosol)
   Genes: CS_bin_18_GM001138

13. Glutamine phosphoribosyldiphosphate amidotransferase, EC 2.4.2.14
   L-Glutamine + H2O + 5-Phospho-alpha-D-ribose 1-diphosphate → L-Glutamate + Diphosphate + 5-Phospho-beta-D-ribosylamine  (cytosol)
   Genes: CS_bin_18_GM000133

14. Phosphoribosylglycinamide synthase, EC 6.3.4.13
   ATP + Glycine + 5-Phospho-beta-D-ribosylamine ⇌ ADP + N1-(5-Phospho-D-ribosyl)glycinamide + H+ + Phosphate  (cytosol)
   Genes: CS_bin_18_GM000639

15. GAR transformylase-T, EC 2.1.2.-
   ATP + Formate + N1-(5-Phospho-D-ribosyl)glycinamide → ADP + N2-Formyl-N1-(5-phospho-D-ribosyl)glycinamide + H+ + Phosphate  (cytosol)
   Genes: CS_bin_18_GM000532

16. Dihydoorotic acid dehydrogenase  irreversible, EC 1.3.99.11
   (S)-Dihydroorotate + O2 → Hydrogen peroxide + Orotate  (cytosol)
   Genes: CS_bin_18_GM001782

17. IMP dehydrogenase, EC 1.1.1.205
   H2O + IMP + NAD+ → H+ + NADH + Xanthosine 5'-phosphate  (cytosol)
   Genes: CS_bin_18_GM002423

18. GMP synthase, EC 6.3.5.2
   ATP + Ammonium + Xanthosine 5'-phosphate → AMP + GMP + 2 H+ + Diphosphate  (cytosol)
   Genes: CS_bin_18_GM002422

19. Guanylate kinase  GMPdATP, EC 2.7.4.8
   DATP + GMP ⇌ DADP + GDP  (cytosol)
   Genes: CS_bin_18_GM000705

20. GMP synthase, EC 6.3.5.2
   ATP + L-Glutamine + H2O + Xanthosine 5'-phosphate → AMP + L-Glutamate + GMP + 2 H+ + Diphosphate  (cytosol)
   Genes: CS_bin_18_GM002422

21. Orotidine-5'-phosphate decarboxylase, EC 4.1.1.23
   H+ + Orotidine 5'-phosphate → CO2 + UMP  (cytosol)
   Genes: CS_bin_18_GM000351

22. Phosphoribosylaminoimidazole synthase, EC 6.3.3.1
   ATP + 2-(Formamido)-N1-(5-phospho-D-ribosyl)acetamidine → ADP + 5-amino-1-(5-phospho-D-ribosyl)imidazole + H+ + Phosphate  (cytosol)
   Genes: CS_bin_18_GM000639

23. Phosphoribosylaminoimidazole carboxylase, EC 6.3.4.18
   5-amino-1-(5-phospho-D-ribosyl)imidazole + ATP + Bicarbonate → 5-phosphoribosyl-5-carboxyaminoimidazole + ADP + H+ + Phosphate  (cytosol)

24. Phosphoribosylaminoimidazolesuccinocarboxamide synthase, EC 6.3.2.6
   5-amino-1-(5-phospho-D-ribosyl)imidazole-4-carboxylate + L-Aspartate + ATP → (S)-2-[5-Amino-1-(5-phospho-D-ribosyl)imidazole-4-carboxamido]succinate + ADP + H+ + Phosphate  (cytosol)
   Genes: CS_bin_18_GM001820

25. YUMP synthetase
   Alpha-D-Ribose 5-phosphate + Uracil ⇌ H2O + Pseudouridine 5 phosphate  (cytosol)
   Genes: CS_bin_18_GM001538 or (CS_bin_18_GM001803 and CS_bin_18_GM002355)